Cyanoamino acid metabolism - Bacillus sp. 1s-1
KEGG pathway bacj00460
Organism: Bacillus sp. 1s-1 (Prokaryotes > Bacteria > Bacilli > Bacillus)
The steps and any description are KEGG's general ones. This genome's genes are matched to them by orthology.
Only part of this genome's gene assignments is listed here.
Class: Metabolism > Metabolism of other amino acids

Reactions:
- L-Asparagine => L-Aspartate. L-Asparagine + H2O <=> L-Aspartate + Ammonia (R00485, EC 3.5.1.1). Catalysed by L-asparaginase: CJO35_12135.
- 3-Cyano-L-alanine => gamma-Glutamyl-beta-cyanoalanine. 3-Cyano-L-alanine + L-Glutamate <=> gamma-Glutamyl-beta-cyanoalanine + H2O (R03970, EC 2.3.2.2). Catalysed by gamma-glutamyltranspeptidase / glutathione hydrolase: ggt (CJO35_06965), ggt (CJO35_19135).
- 3-Aminopropiononitrile => gamma-Glutamyl-beta-aminopropiononitrile. 3-Aminopropiononitrile + L-Glutamate <=> gamma-Glutamyl-beta-aminopropiononitrile + H2O (R03971, EC 2.3.2.2). Catalysed by gamma-glutamyltranspeptidase / glutathione hydrolase: ggt.
